One subsystem of akk_GCF_018847015.1 (Zhangjyfree/fast-mic-manuscript), a genome-scale metabolic model of an organism or community that the file does not name: 18 reactions and 4 genes.

1. Phenyllactate:NAD+ oxidoreductase, EC 1.1.1.110
   NAD + PLCT <-> H+ + NADH + Phenylpyruvate  (cytosol)
   Genes: NZ_CP072018_1_1040

2. L-Phenylalanine:2-oxoglutarate aminotransferase, EC 2.6.1.1, 2.6.1.57, 2.6.1.27
   2-Oxoglutarate + L-Phenylalanine <-> L-Glutamate + Phenylpyruvate  (cytosol)
   Genes: NZ_CP072018_1_154 or NZ_CP072018_1_2164 or NZ_CP072018_1_2509

3. L-Aspartate:2-oxoglutarate aminotransferase, EC 2.6.1.1, 2.6.1.57, 2.6.1.27
   2-Oxoglutarate + L-Aspartate <-> Oxaloacetate + L-Glutamate  (cytosol)
   Genes: NZ_CP072018_1_154 or NZ_CP072018_1_2164 or NZ_CP072018_1_2509

4. L-Tryptophan:2-oxoglutarate aminotransferase, EC 2.6.1.1, 2.6.1.57, 2.6.1.27
   2-Oxoglutarate + L-Tryptophan <-> L-Glutamate + Indolepyruvate  (cytosol)
   Genes: NZ_CP072018_1_154 or NZ_CP072018_1_2164 or NZ_CP072018_1_2509

5. L-Tyrosine:2-oxoglutarate aminotransferase, EC 2.6.1.1, 2.6.1.57, 2.6.1.27
   2-Oxoglutarate + L-Tyrosine <-> L-Glutamate + p-hydroxyphenylpyruvate  (cytosol)
   Genes: NZ_CP072018_1_154 or NZ_CP072018_1_2164 or NZ_CP072018_1_2509

6. L-Cysteine:2-oxoglutarate aminotransferase, EC 2.6.1.1, 2.6.1.57, 2.6.1.27
   2-Oxoglutarate + L-Cysteine <-> L-Glutamate + Mercaptopyruvate  (cytosol)
   Genes: NZ_CP072018_1_154 or NZ_CP072018_1_2164 or NZ_CP072018_1_2509

7. L-Cysteate:2-oxoglutarate aminotransferase, EC 2.6.1.1, 2.6.1.57, 2.6.1.27
   2-Oxoglutarate + L-Cysteate <-> L-Glutamate + 3-Sulfopyruvate  (cytosol)
   Genes: NZ_CP072018_1_154 or NZ_CP072018_1_2164 or NZ_CP072018_1_2509

8. 3-Sulfino-L-alanine:2-oxoglutarate aminotransferase, EC 2.6.1.1, 2.6.1.57, 2.6.1.27
   2-Oxoglutarate + 3-Sulfinoalanine <-> L-Glutamate + 3-Sulfinopyruvate  (cytosol)
   Genes: NZ_CP072018_1_154 or NZ_CP072018_1_2164 or NZ_CP072018_1_2509

9. 5-Hydroxy-L-tryptophan:2-oxoglutarate aminotransferase, EC 2.6.1.1, 2.6.1.57, 2.6.1.27
   2-Oxoglutarate + 5-Hydroxy-L-tryptophan <-> L-Glutamate + 5-Hydroxyindolepyruvate  (cytosol)
   Genes: NZ_CP072018_1_154 or NZ_CP072018_1_2164 or NZ_CP072018_1_2509

10. 2-keto-4-methylthiobutyrate transamination, EC 2.6.1.1, 2.6.1.57, 2.6.1.27
   L-Glutamate + 4-methylthio 2-oxobutyrate <-> L-Methionine + 2-Oxoglutarate  (cytosol)
   Genes: NZ_CP072018_1_154 or NZ_CP072018_1_2164 or NZ_CP072018_1_2509

11. L-erythro-4-Hydroxyglutamate:2-oxoglutarate aminotransferase, EC 2.6.1.1, 2.6.1.57, 2.6.1.27
   2-Oxoglutarate + (2S,4R)-2-amino-4-hydroxypentanedioate <-> L-Glutamate + (2R)-2-hydroxy-4-oxopentanedioate  (cytosol)
   Genes: NZ_CP072018_1_154 or NZ_CP072018_1_2164 or NZ_CP072018_1_2509

12. 4-hydroxyphenyllactate:NAD+ oxidoreductase, EC 1.1.1.110
   NAD + HPL <-> H+ + NADH + p-hydroxyphenylpyruvate  (cytosol)
   Genes: NZ_CP072018_1_1040

13. (R)-3-(4-hydroxyphenyl)lactate:NAD+ 2-oxidoreductase, EC 1.1.1.110
   NAD + (R)-3-(4-Hydroxyphenyl)lactate <-> H+ + NADH + p-hydroxyphenylpyruvate  (cytosol)
   Genes: NZ_CP072018_1_1040

14. 4-Hydroxyphenyllactate:NADP+ oxidoreductase, EC 1.1.1.110
   NADP + HPL <-> H+ + NADPH + p-hydroxyphenylpyruvate  (cytosol)
   Genes: NZ_CP072018_1_1040

15. (R)-3-(4-hydroxyphenyl)lactate:NADP+ 2-oxidoreductase, EC 1.1.1.110
   NADP + (R)-3-(4-Hydroxyphenyl)lactate <-> H+ + NADPH + p-hydroxyphenylpyruvate  (cytosol)
   Genes: NZ_CP072018_1_1040

16. Indolelactate:NAD+ oxidoreductase, EC 1.1.1.110
   NAD + Indolelactate <-> H+ + NADH + Indolepyruvate  (cytosol)
   Genes: NZ_CP072018_1_1040

17. L-arogenate:2-oxoglutarate aminotransferase, EC 2.6.1.1, 2.6.1.57, 2.6.1.27
   Oxaloacetate + Pretyrosine <-> L-Aspartate + Prephenate  (cytosol)
   Genes: NZ_CP072018_1_154 or NZ_CP072018_1_2164 or NZ_CP072018_1_2509

18. Phenyllactate:NADP+ oxidoreductase, EC 1.1.1.110
   NADP + PLCT <-> H+ + NADPH + Phenylpyruvate  (cytosol)
   Genes: NZ_CP072018_1_1040

Genes: NZ_CP072018_1_154, NZ_CP072018_1_2164, NZ_CP072018_1_2509, NZ_CP072018_1_1040

Subsystem: L-phenylalanine degradation VI (Stickland reaction)